SRR9220106.asm1 (Gibbons-Lab/2021_microbiome_course_data): Glyoxylate and dicarboxylate metabolism
Organism: an organism or community that the file does not name
5 reactions and 12 genes.
The model file names no subsystems; reactions are grouped by the subsystem or pathway that their identifiers have in BiGG, VMH, KEGG or MetaCyc, so a group may be only a fragment of its pathway.

- 4 Hydroxy 2 oxoglutarate <=> Glyoxylate + Pyruvate in the cytosol. 2-dehydro-3-deoxy-phosphogluconate aldolase (EC 4.1.3.16, 4.1.3.42), encoded by k141_493_138 or k141_590_148. Rhea 18169, 18170; KEGG R00470; MetaNetX MNXR97219.
- Glyoxylate + H2O + NAD+ => 2 H+ + NADH + Oxalate in the cytosol. Glyoxylate oxidase, encoded by k141_27_144. MetaNetX MNXR100304.
- Glycolate + O2 => Glyoxylate + Hydrogen peroxide in the cytosol. Glycolate oxidase (EC 1.1.3.15), encoded by k141_234_291 or (k141_234_292 and k141_234_293) or (k141_234_291 and k141_234_292 and k141_234_293). Rhea 25311, 25312; KEGG R00475; MetaNetX MNXR100338.
- (R)-3-Hydroxybutyryl-CoA <=> Crotonoyl-CoA + H2O in the cytosol. (3R)-3-Hydroxybutanoyl-CoA hydro-lyase (EC 4.2.1.55), encoded by k141_183_112 or k141_183_113 or k141_27_146 or k141_27_152. MetaNetX MNXR94890.
- 2-Hydroxy-3-oxopropanoate + H+ + NADPH => (R)-Glycerate + NADP+ in the cytosol. Tartronate semialdehyde reductase (NADP), encoded by k141_234_149 or k141_497_7.

Genes: k141_493_138, k141_590_148, k141_27_144, k141_234_291, k141_234_292, k141_234_293, k141_183_112, k141_183_113, k141_27_146, k141_27_152, k141_234_149, k141_497_7